Pathway: Nitrogen cycle - Microvirgula aerodenitrificans
KEGG pathway maer01310
Organism: Microvirgula aerodenitrificans (Prokaryotes > Bacteria > Betaproteobacteria > Microvirgula)
Genes are placed on KEGG's reference pathway by orthology. The organism may not use every step.
Class: Pathway map

This map is essentially the same as map00910 Nitrogen metabolism, but an emphasis here is how chemical compounds are transformed as a biogeochemical cycle and how different microorganisms are involved in specific transformation processes represented by KEGG module M numbers. They include: nitrogen fixation of converting atmospheric nitrogen to ammonia by diazotrophs, such as Rhizobium and Klebsiella, nitrification or oxidation of ammonia to nitrite and nitrate by denitrifying bacteria, such as Nitrosospira, denitrification or reduction of nitrate ultimately to molecular nitrogen by denitrifying bacteria, such as Pseudomonas, dissimilatory nitrate reduction from nitrate to ammonia by many bacteria including Enterobacteria, and annamox or anaerobic ammonium oxidation for conversion of nitrite and ammonium ion directly to molecular nitrogen by certain Planctomycetota. In the nitrogen cycle, eukaryotes are involved only in the energy-consuming assimilatory nitrate reduction. More details of organism groups responsible for each transformation step can be viewed from Taxonomy mapping.

Denitrification, nitrate => nitrogen (module M00529, complete in this genome):
1. Nitrate => Nitrite. Nitrite + Acceptor + H2O <=> Nitrate + Reduced acceptor (R00798, EC 1.7.99.-). Catalysed by nitrate reductase / nitrite oxidoreductase, alpha subunit: DAI18_04280; nitrate reductase / nitrite oxidoreductase, beta subunit: narH (DAI18_04275); nitrate reductase gamma subunit: narI (DAI18_04265).
2. Nitrite => Nitric oxide. Nitric oxide + H2O + Ferricytochrome c <=> Nitrite + Ferrocytochrome c + H+ (R00783, EC 1.7.2.1). Catalysed by nitrite reductase (NO-forming) / hydroxylamine reductase: DAI18_08065. Alternatively: Nitric oxide + H2O + Oxidized azurin <=> Nitrite + Reduced azurin + H+ (R00785, EC 1.7.2.1). Catalysed by nitrite reductase (NO-forming) / hydroxylamine reductase: DAI18_08065.
3. Nitric oxide => Nitrous oxide. 2 Nitric oxide + 2 Ferrocytochrome c + 2 H+ <=> Nitrous oxide + 2 Ferricytochrome c + H2O (R00294, EC 1.7.2.5). Catalysed by nitric oxide reductase subunit C: DAI18_12340; nitric oxide reductase subunit B: DAI18_12345.
4. Nitrous oxide => Nitrogen. Nitrogen + 2 Ferricytochrome c + H2O <=> Nitrous oxide + 2 Ferrocytochrome c + 2 H+ (R02804, EC 1.7.2.4). Catalysed by nitrous-oxide reductase: DAI18_07220, DAI18_13200.

Further reactions:
- Nitrate => Nitrite. Nitrate + Hydroquinone <=> Nitrite + Quinone + H2O (R09497, EC 1.7.5.1). Catalysed by nitrate reductase / nitrite oxidoreductase, alpha subunit: DAI18_04280; nitrate reductase / nitrite oxidoreductase, beta subunit: narH; nitrate reductase gamma subunit: narI.

Modules complete in this genome:
- Denitrification, nitrate => nitrogen (M00529)
